AGORA2 Streptococcus agalactiae STIR CD 22: Nucleotide salvage pathway
Organism: Streptococcus agalactiae STIR CD 22
4 reactions and 8 genes.

reaction | equation | compartment | EC | gene rule | PMID
Adenine Phosphoribosyltransferase | Adenine + 5-Phospho-alpha-D-ribose 1-diphosphate → AMP + Diphosphate | cytosol | 2.4.2.7, 2.4.2.8 | SAG0126_RS117960 or WP_000365344.1 | -
Guanine Phosphoribosyltransferase | Guanine + 5-Phospho-alpha-D-ribose 1-diphosphate → GMP + Diphosphate | cytosol | 2.4.2.22, 2.4.2.7, 2.4.2.8 | SAG0126_RS115965 or hpt [WP_000892188.1] | -
Hypoxanthine Phosphoribosyltransferase (Hypoxanthine) | Hypoxanthine + 5-Phospho-alpha-D-ribose 1-diphosphate → IMP + Diphosphate | cytosol | 2.4.2.8 | hpt [WP_000892188.1] or SAG0126_RS115965 | -
uracil phosphoribosyltransferase | 5-Phospho-alpha-D-ribose 1-diphosphate + uracil → Diphosphate + UMP | cytosol | 2.4.2.9 | SAG0126_RS112105 and (QOR44_RS02145 [WP_000156042.1] or SAG0126_RS112105 or SAG0126_RS120440 or upp [WP_000514490.1]) | -